Glycerophospholipid metabolism in Saccharomyces cerevisiae S288C
Subsystem of Model Exported from COBRA Toolbox (hongzhonglu/yeast_GEM_multi_omics_analysis), a genome-scale metabolic model of Saccharomyces cerevisiae S288C. It holds 110 reactions and 11 genes.

1. glycerol-3-phosphate dehydrogenase (NAD)
   dihydroxyacetone phosphate + H+ + NADH => glycerol 3-phosphate + NAD  (cytoplasm)
   Genes: GPD1 or GPD2

2. phosphoethanolamine cytidyltransferase
   CTP + H+ + O-phosphoethanolamine => CDP-ethanolamine + diphosphate  (cytoplasm)
   Genes: ECT1

3. CDP-diacylglycerol synthase (1-16:0, 2-16:1), mitochondrial membrane
   phosphatidate (1-16:0, 2-16:1) + CTP + H+ <=> diphosphate + CDP-diacylglycerol (1-16:0, 2-16:1)  (cytoplasm)
   Genes: CDS1

4. CL synthase (1-16:0, 2-16:1, 3-16:0, 4-16:1), mitochondrial membrane
   CDP-diacylglycerol (1-16:0, 2-16:1) + phosphatidylglycerol (1-16:0, 2-16:1) => 2 H+ + CMP + cardiolipin (1-16:0, 2-16:1, 3-16:0, 4-16:1)  (cytoplasm)
   Genes: CRD1
   Note: model.S(1588,1240) curated (PR #222)

5. CL synthase (1-16:0, 2-16:1, 3-16:1, 4-16:1), mitochondrial membrane
   CDP-diacylglycerol (1-16:0, 2-16:1) + phosphatidylglycerol (1-16:1, 2-16:1) => 2 H+ + CMP + cardiolipin (1-16:0, 2-16:1, 3-16:1, 4-16:1)  (cytoplasm)
   Genes: CRD1
   Note: model.S(1588,1241) curated (PR #222)

6. CL synthase (1-16:0, 2-16:1, 3-18:0, 4-16:1), mitochondrial membrane
   CDP-diacylglycerol (1-16:0, 2-16:1) + phosphatidylglycerol (1-18:0, 2-16:1) => 2 H+ + CMP + cardiolipin (1-16:0, 2-16:1, 3-18:0, 4-16:1)  (cytoplasm)
   Genes: CRD1
   Note: model.S(1588,1242) curated (PR #222)

7. CL synthase (1-16:0, 2-16:1, 3-18:1, 4-16:1), mitochondrial membrane
   CDP-diacylglycerol (1-16:0, 2-16:1) + phosphatidylglycerol (1-18:1, 2-16:1) => 2 H+ + CMP + cardiolipin (1-16:0, 2-16:1, 3-18:1, 4-16:1)  (cytoplasm)
   Genes: CRD1
   Note: model.S(1588,1243) curated (PR #222)

8. CL synthase (1-16:0, 2-16:1, 3-16:0, 4-18:1), mitochondrial membrane
   CDP-diacylglycerol (1-16:0, 2-16:1) + phosphatidylglycerol (1-16:0, 2-18:1) => 2 H+ + CMP + cardiolipin (1-16:0, 2-16:1, 3-16:0, 4-18:1)  (cytoplasm)
   Genes: CRD1
   Note: model.S(1588,1244) curated (PR #222)

9. CL synthase (1-16:0, 2-16:1, 3-16:1, 4-18:1), mitochondrial membrane
   CDP-diacylglycerol (1-16:0, 2-16:1) + phosphatidylglycerol (1-16:1, 2-18:1) => 2 H+ + CMP + cardiolipin (1-16:0, 2-16:1, 3-16:1, 4-18:1)  (cytoplasm)
   Genes: CRD1
   Note: model.S(1588,1245) curated (PR #222)

10. CDP-diacylglycerol synthase (1-16:1, 2-16:1), mitochondrial membrane
   CTP + H+ + phosphatidate (1-16:1, 2-16:1) <=> diphosphate + CDP-diacylglycerol (1-16:1, 2-16:1)  (cytoplasm)
   Genes: CDS1

11. CL synthase (1-16:1, 2-16:1, 3-16:0, 4-16:1), mitochondrial membrane
   CDP-diacylglycerol (1-16:1, 2-16:1) + phosphatidylglycerol (1-16:0, 2-16:1) => 2 H+ + CMP + cardiolipin (1-16:1, 2-16:1, 3-16:0, 4-16:1)  (cytoplasm)
   Genes: CRD1
   Note: model.S(1588,1246) curated (PR #222)

12. CL synthase (1-16:1, 2-16:1, 3-16:1, 4-16:1), mitochondrial membrane
   CDP-diacylglycerol (1-16:1, 2-16:1) + phosphatidylglycerol (1-16:1, 2-16:1) => 2 H+ + CMP + cardiolipin (1-16:1, 2-16:1, 3-16:1, 4-16:1)  (cytoplasm)
   Genes: CRD1
   Note: model.S(1588,1247) curated (PR #222)

13. CL synthase (1-16:1, 2-16:1, 3-18:0, 4-16:1), mitochondrial membrane
   CDP-diacylglycerol (1-16:1, 2-16:1) + phosphatidylglycerol (1-18:0, 2-16:1) => 2 H+ + CMP + cardiolipin (1-16:1, 2-16:1, 3-18:0, 4-16:1)  (cytoplasm)
   Genes: CRD1
   Note: model.S(1588,1248) curated (PR #222)

14. CL synthase (1-16:1, 2-16:1, 3-18:1, 4-16:1), mitochondrial membrane
   CDP-diacylglycerol (1-16:1, 2-16:1) + phosphatidylglycerol (1-18:1, 2-16:1) => 2 H+ + CMP + cardiolipin (1-16:1, 2-16:1, 3-18:1, 4-16:1)  (cytoplasm)
   Genes: CRD1
   Note: model.S(1588,1249) curated (PR #222)

15. CL synthase (1-16:1, 2-16:1, 3-16:0, 4-18:1), mitochondrial membrane
   CDP-diacylglycerol (1-16:1, 2-16:1) + phosphatidylglycerol (1-16:0, 2-18:1) => 2 H+ + CMP + cardiolipin (1-16:1, 2-16:1, 3-16:0, 4-18:1)  (cytoplasm)
   Genes: CRD1
   Note: model.S(1588,1250) curated (PR #222)

16. CL synthase (1-16:1, 2-16:1, 3-16:1, 4-18:1), mitochondrial membrane
   CDP-diacylglycerol (1-16:1, 2-16:1) + phosphatidylglycerol (1-16:1, 2-18:1) => 2 H+ + CMP + cardiolipin (1-16:1, 2-16:1, 3-16:1, 4-18:1)  (cytoplasm)
   Genes: CRD1
   Note: model.S(1588,1251) curated (PR #222)

17. CDP-diacylglycerol synthase (1-18:0, 2-16:1), mitochondrial membrane
   CTP + H+ + phosphatidate (1-18:0, 2-16:1) <=> diphosphate + CDP-diacylglycerol (1-18:0, 2-16:1)  (cytoplasm)
   Genes: CDS1

18. CL synthase (1-18:0, 2-16:1, 3-16:0, 4-16:1), mitochondrial membrane
   CDP-diacylglycerol (1-18:0, 2-16:1) + phosphatidylglycerol (1-16:0, 2-16:1) => 2 H+ + CMP + cardiolipin (1-18:0, 2-16:1, 3-16:0, 4-16:1)  (cytoplasm)
   Genes: CRD1
   Note: model.S(1588,1252) curated (PR #222)

19. CL synthase (1-18:0, 2-16:1, 3-16:1, 4-16:1), mitochondrial membrane
   CDP-diacylglycerol (1-18:0, 2-16:1) + phosphatidylglycerol (1-16:1, 2-16:1) => 2 H+ + CMP + cardiolipin (1-18:0, 2-16:1, 3-16:1, 4-16:1)  (cytoplasm)
   Genes: CRD1
   Note: model.S(1588,1253) curated (PR #222)

20. CL synthase (1-18:0, 2-16:1, 3-18:0, 4-16:1), mitochondrial membrane
   CDP-diacylglycerol (1-18:0, 2-16:1) + phosphatidylglycerol (1-18:0, 2-16:1) => 2 H+ + CMP + cardiolipin (1-18:0, 2-16:1, 3-18:0, 4-16:1)  (cytoplasm)
   Genes: CRD1
   Note: model.S(1588,1254) curated (PR #222)

21. CL synthase (1-18:0, 2-16:1, 3-18:1, 4-16:1), mitochondrial membrane
   CDP-diacylglycerol (1-18:0, 2-16:1) + phosphatidylglycerol (1-18:1, 2-16:1) => 2 H+ + CMP + cardiolipin (1-18:0, 2-16:1, 3-18:1, 4-16:1)  (cytoplasm)
   Genes: CRD1
   Note: model.S(1588,1255) curated (PR #222)

22. CL synthase (1-18:0, 2-16:1, 3-16:0, 4-18:1), mitochondrial membrane
   CDP-diacylglycerol (1-18:0, 2-16:1) + phosphatidylglycerol (1-16:0, 2-18:1) => 2 H+ + CMP + cardiolipin (1-18:0, 2-16:1, 3-16:0, 4-18:1)  (cytoplasm)
   Genes: CRD1
   Note: model.S(1588,1256) curated (PR #222)

23. CL synthase (1-18:0, 2-16:1, 3-16:1, 4-18:1), mitochondrial membrane
   CDP-diacylglycerol (1-18:0, 2-16:1) + phosphatidylglycerol (1-16:1, 2-18:1) => 2 H+ + CMP + cardiolipin (1-18:0, 2-16:1, 3-16:1, 4-18:1)  (cytoplasm)
   Genes: CRD1
   Note: model.S(1588,1257) curated (PR #222)

24. CDP-diacylglycerol synthase (1-18:1, 2-16:1), mitochondrial membrane
   CTP + H+ + phosphatidate (1-18:1, 2-16:1) <=> diphosphate + CDP-diacylglycerol (1-18:1, 2-16:1)  (cytoplasm)
   Genes: CDS1

25. CL synthase (1-18:1, 2-16:1, 3-16:0, 4-16:1), mitochondrial membrane
   CDP-diacylglycerol (1-18:1, 2-16:1) + phosphatidylglycerol (1-16:0, 2-16:1) => 2 H+ + CMP + cardiolipin (1-18:1, 2-16:1, 3-16:0, 4-16:1)  (cytoplasm)
   Genes: CRD1
   Note: model.S(1588,1258) curated (PR #222)

26. CL synthase (1-18:1, 2-16:1, 3-16:1, 4-16:1), mitochondrial membrane
   CDP-diacylglycerol (1-18:1, 2-16:1) + phosphatidylglycerol (1-16:1, 2-16:1) => 2 H+ + CMP + cardiolipin (1-18:1, 2-16:1, 3-16:1, 4-16:1)  (cytoplasm)
   Genes: CRD1
   Note: model.S(1588,1259) curated (PR #222)

27. CL synthase (1-18:1, 2-16:1, 3-18:0, 4-16:1), mitochondrial membrane
   CDP-diacylglycerol (1-18:1, 2-16:1) + phosphatidylglycerol (1-18:0, 2-16:1) => 2 H+ + CMP + cardiolipin (1-18:1, 2-16:1, 3-18:0, 4-16:1)  (cytoplasm)
   Genes: CRD1
   Note: model.S(1588,1260) curated (PR #222)

28. CL synthase (1-18:1, 2-16:1, 3-18:1, 4-16:1), mitochondrial membrane
   CDP-diacylglycerol (1-18:1, 2-16:1) + phosphatidylglycerol (1-18:1, 2-16:1) => 2 H+ + CMP + cardiolipin (1-18:1, 2-16:1, 3-18:1, 4-16:1)  (cytoplasm)
   Genes: CRD1
   Note: model.S(1588,1261) curated (PR #222)

29. CL synthase (1-18:1, 2-16:1, 3-16:0, 4-18:1), mitochondrial membrane
   CDP-diacylglycerol (1-18:1, 2-16:1) + phosphatidylglycerol (1-16:0, 2-18:1) => 2 H+ + CMP + cardiolipin (1-18:1, 2-16:1, 3-16:0, 4-18:1)  (cytoplasm)
   Genes: CRD1
   Note: model.S(1588,1262) curated (PR #222)

30. CL synthase (1-18:1, 2-16:1, 3-16:1, 4-18:1), mitochondrial membrane
   CDP-diacylglycerol (1-18:1, 2-16:1) + phosphatidylglycerol (1-16:1, 2-18:1) => 2 H+ + CMP + cardiolipin (1-18:1, 2-16:1, 3-16:1, 4-18:1)  (cytoplasm)
   Genes: CRD1
   Note: model.S(1588,1263) curated (PR #222)

31. CDP-diacylglycerol synthase (1-16:0, 2-18:1), mitochondrial membrane
   CTP + H+ + phosphatidate (1-16:0, 2-18:1) <=> diphosphate + CDP-diacylglycerol (1-16:0, 2-18:1)  (cytoplasm)
   Genes: CDS1

32. CL synthase (1-16:0, 2-18:1, 3-16:0, 4-16:1), mitochondrial membrane
   CDP-diacylglycerol (1-16:0, 2-18:1) + phosphatidylglycerol (1-16:0, 2-16:1) => 2 H+ + CMP + cardiolipin (1-16:0, 2-18:1, 3-16:0, 4-16:1)  (cytoplasm)
   Genes: CRD1
   Note: model.S(1588,1264) curated (PR #222)

33. CL synthase (1-16:0, 2-18:1, 3-16:1, 4-16:1), mitochondrial membrane
   CDP-diacylglycerol (1-16:0, 2-18:1) + phosphatidylglycerol (1-16:1, 2-16:1) => 2 H+ + CMP + cardiolipin (1-16:0, 2-18:1, 3-16:1, 4-16:1)  (cytoplasm)
   Genes: CRD1
   Note: model.S(1588,1265) curated (PR #222)

34. CL synthase (1-16:0, 2-18:1, 3-18:0, 4-16:1), mitochondrial membrane
   CDP-diacylglycerol (1-16:0, 2-18:1) + phosphatidylglycerol (1-18:0, 2-16:1) => 2 H+ + CMP + cardiolipin (1-16:0, 2-18:1, 3-18:0, 4-16:1)  (cytoplasm)
   Genes: CRD1
   Note: model.S(1588,1266) curated (PR #222)

35. CL synthase (1-16:0, 2-18:1, 3-18:1, 4-16:1), mitochondrial membrane
   CDP-diacylglycerol (1-16:0, 2-18:1) + phosphatidylglycerol (1-18:1, 2-16:1) => 2 H+ + CMP + cardiolipin (1-16:0, 2-18:1, 3-18:1, 4-16:1)  (cytoplasm)
   Genes: CRD1
   Note: model.S(1588,1267) curated (PR #222)

36. CL synthase (1-16:0, 2-18:1, 3-16:0, 4-18:1), mitochondrial membrane
   CDP-diacylglycerol (1-16:0, 2-18:1) + phosphatidylglycerol (1-16:0, 2-18:1) => 2 H+ + CMP + cardiolipin (1-16:0, 2-18:1, 3-16:0, 4-18:1)  (cytoplasm)
   Genes: CRD1
   Note: model.S(1588,1268) curated (PR #222)

37. CL synthase (1-16:0, 2-18:1, 3-16:1, 4-18:1), mitochondrial membrane
   CDP-diacylglycerol (1-16:0, 2-18:1) + phosphatidylglycerol (1-16:1, 2-18:1) => 2 H+ + CMP + cardiolipin (1-16:0, 2-18:1, 3-16:1, 4-18:1)  (cytoplasm)
   Genes: CRD1
   Note: model.S(1588,1269) curated (PR #222)

38. CDP-diacylglycerol synthase (1-16:1, 2-18:1), mitochondrial membrane
   CTP + H+ + phosphatidate (1-16:1, 2-18:1) <=> diphosphate + CDP-diacylglycerol (1-16:1, 2-18:1)  (cytoplasm)
   Genes: CDS1

39. CL synthase (1-16:1, 2-18:1, 3-16:0, 4-16:1), mitochondrial membrane
   CDP-diacylglycerol (1-16:1, 2-18:1) + phosphatidylglycerol (1-16:0, 2-16:1) => 2 H+ + CMP + cardiolipin (1-16:1, 2-18:1, 3-16:0, 4-16:1)  (cytoplasm)
   Genes: CRD1
   Note: model.S(1588,1270) curated (PR #222)

40. CL synthase (1-16:1, 2-18:1, 3-16:1, 4-16:1), mitochondrial membrane
   CDP-diacylglycerol (1-16:1, 2-18:1) + phosphatidylglycerol (1-16:1, 2-16:1) => 2 H+ + CMP + cardiolipin (1-16:1, 2-18:1, 3-16:1, 4-16:1)  (cytoplasm)
   Genes: CRD1
   Note: model.S(1588,1271) curated (PR #222)

41. CL synthase (1-16:1, 2-18:1, 3-18:0, 4-16:1), mitochondrial membrane
   CDP-diacylglycerol (1-16:1, 2-18:1) + phosphatidylglycerol (1-18:0, 2-16:1) => 2 H+ + CMP + cardiolipin (1-16:1, 2-18:1, 3-18:0, 4-16:1)  (cytoplasm)
   Genes: CRD1
   Note: model.S(1588,1272) curated (PR #222)

42. CL synthase (1-16:1, 2-18:1, 3-18:1, 4-16:1), mitochondrial membrane
   CDP-diacylglycerol (1-16:1, 2-18:1) + phosphatidylglycerol (1-18:1, 2-16:1) => 2 H+ + CMP + cardiolipin (1-16:1, 2-18:1, 3-18:1, 4-16:1)  (cytoplasm)
   Genes: CRD1
   Note: model.S(1588,1273) curated (PR #222)

43. CL synthase (1-16:1, 2-18:1, 3-16:0, 4-18:1), mitochondrial membrane
   CDP-diacylglycerol (1-16:1, 2-18:1) + phosphatidylglycerol (1-16:0, 2-18:1) => 2 H+ + CMP + cardiolipin (1-16:1, 2-18:1, 3-16:0, 4-18:1)  (cytoplasm)
   Genes: CRD1
   Note: model.S(1588,1274) curated (PR #222)

44. CL synthase (1-16:1, 2-18:1, 3-16:1, 4-18:1), mitochondrial membrane
   CDP-diacylglycerol (1-16:1, 2-18:1) + phosphatidylglycerol (1-16:1, 2-18:1) => 2 H+ + CMP + cardiolipin (1-16:1, 2-18:1, 3-16:1, 4-18:1)  (cytoplasm)
   Genes: CRD1
   Note: model.S(1588,1275) curated (PR #222)

45. PS decarboxylase (1-16:0, 2-16:1), mitochondrial membrane
   phosphatidyl-L-serine (1-16:0, 2-16:1) => CO2 + phosphatidylethanolamine (1-16:0, 2-16:1)  (cytoplasm)
   Genes: PSD1
   Note: model.S(1588,1156) curated (PR #222)

46. PS decarboxylase (1-16:1, 2-16:1), mitochondrial membrane
   phosphatidyl-L-serine (1-16:1, 2-16:1) => CO2 + phosphatidylethanolamine (1-16:1, 2-16:1)  (cytoplasm)
   Genes: PSD1
   Note: model.S(1588,1157) curated (PR #222)

47. PS decarboxylase (1-18:0, 2-16:1), mitochondrial membrane
   phosphatidyl-L-serine (1-18:0, 2-16:1) => CO2 + phosphatidylethanolamine (1-18:0, 2-16:1)  (cytoplasm)
   Genes: PSD1
   Note: model.S(1588,1158) curated (PR #222)

48. PS decarboxylase (1-18:1, 2-16:1), mitochondrial membrane
   phosphatidyl-L-serine (1-18:1, 2-16:1) => CO2 + phosphatidylethanolamine (1-18:1, 2-16:1)  (cytoplasm)
   Genes: PSD1
   Note: model.S(1588,1159) curated (PR #222)

49. PS decarboxylase (1-16:0, 2-18:1), mitochondrial membrane
   phosphatidyl-L-serine (1-16:0, 2-18:1) => CO2 + phosphatidylethanolamine (1-16:0, 2-18:1)  (cytoplasm)
   Genes: PSD1
   Note: model.S(1588,1160) curated (PR #222)

50. PS decarboxylase (1-16:1, 2-18:1), mitochondrial membrane
   phosphatidyl-L-serine (1-16:1, 2-18:1) => CO2 + phosphatidylethanolamine (1-16:1, 2-18:1)  (cytoplasm)
   Genes: PSD1
   Note: model.S(1588,1161) curated (PR #222)

51. PS decarboxylase (1-18:0, 2-18:1), mitochondrial membrane
   phosphatidyl-L-serine (1-18:0, 2-18:1) => CO2 + phosphatidylethanolamine (1-18:0, 2-18:1)  (cytoplasm)
   Genes: PSD1
   Note: model.S(1588,1162) curated (PR #222)

52. PS decarboxylase (1-18:1, 2-18:1), mitochondrial membrane
   phosphatidyl-L-serine (1-18:1, 2-18:1) => CO2 + phosphatidylethanolamine (1-18:1, 2-18:1)  (cytoplasm)
   Genes: PSD1
   Note: model.S(1588,1163) curated (PR #222)

53. PE methyltransferase (1-16:0, 2-16:1), ER membrane
   phosphatidylethanolamine (1-16:0, 2-16:1) + S-adenosyl-L-methionine => H+ + S-adenosyl-L-homocysteine + phosphatidyl-N-methylethanolamine (1-16:0, 2-16:1)  (cytoplasm)
   Genes: CHO2 or OPI3

54. phosphatidyl-N-methylethanolamine methyltransferase (1-16:0, 2-16:1), ER membrane
   S-adenosyl-L-methionine + phosphatidyl-N-methylethanolamine (1-16:0, 2-16:1) => H+ + S-adenosyl-L-homocysteine + phosphatidyl-N,N-dimethylethanolamine (1-16:0, 2-16:1)  (cytoplasm)
   Genes: OPI3

55. phosphatidyl-N,N-dimethylethanolamine methyltransferase (1-16:0, 2-16:1), ER membrane
   S-adenosyl-L-methionine + phosphatidyl-N,N-dimethylethanolamine (1-16:0, 2-16:1) => H+ + S-adenosyl-L-homocysteine + phosphatidylcholine (1-16:0, 2-16:1)  (cytoplasm)
   Genes: OPI3

56. PE methyltransferase (1-16:1, 2-16:1), ER membrane
   S-adenosyl-L-methionine + phosphatidylethanolamine (1-16:1, 2-16:1) => H+ + S-adenosyl-L-homocysteine + phosphatidyl-N-methylethanolamine (1-16:1, 2-16:1)  (cytoplasm)
   Genes: CHO2 or OPI3

57. phosphatidyl-N-methylethanolamine methyltransferase (1-16:1, 2-16:1), ER membrane
   S-adenosyl-L-methionine + phosphatidyl-N-methylethanolamine (1-16:1, 2-16:1) => H+ + S-adenosyl-L-homocysteine + phosphatidyl-N,N-dimethylethanolamine (1-16:1, 2-16:1)  (cytoplasm)
   Genes: OPI3

58. phosphatidyl-N,N-dimethylethanolamine methyltransferase (1-16:1, 2-16:1), ER membrane
   S-adenosyl-L-methionine + phosphatidyl-N,N-dimethylethanolamine (1-16:1, 2-16:1) => H+ + S-adenosyl-L-homocysteine + phosphatidylcholine (1-16:1, 2-16:1)  (cytoplasm)
   Genes: OPI3

59. PE methyltransferase (1-18:0, 2-16:1), ER membrane
   S-adenosyl-L-methionine + phosphatidylethanolamine (1-18:0, 2-16:1) => H+ + S-adenosyl-L-homocysteine + phosphatidyl-N-methylethanolamine (1-18:0, 2-16:1)  (cytoplasm)
   Genes: CHO2 or OPI3

60. phosphatidyl-N-methylethanolamine methyltransferase (1-18:0, 2-16:1), ER membrane
   S-adenosyl-L-methionine + phosphatidyl-N-methylethanolamine (1-18:0, 2-16:1) => H+ + S-adenosyl-L-homocysteine + phosphatidyl-N,N-dimethylethanolamine (1-18:0, 2-16:1)  (cytoplasm)
   Genes: OPI3

61. phosphatidyl-N,N-dimethylethanolamine methyltransferase (1-18:0, 2-16:1), ER membrane
   S-adenosyl-L-methionine + phosphatidyl-N,N-dimethylethanolamine (1-18:0, 2-16:1) => H+ + S-adenosyl-L-homocysteine + phosphatidylcholine (1-18:0, 2-16:1)  (cytoplasm)
   Genes: OPI3

62. PE methyltransferase (1-18:1, 2-16:1), ER membrane
   S-adenosyl-L-methionine + phosphatidylethanolamine (1-18:1, 2-16:1) => H+ + S-adenosyl-L-homocysteine + phosphatidyl-N-methylethanolamine (1-18:1, 2-16:1)  (cytoplasm)
   Genes: CHO2 or OPI3

63. phosphatidyl-N-methylethanolamine methyltransferase (1-18:1, 2-16:1), ER membrane
   S-adenosyl-L-methionine + phosphatidyl-N-methylethanolamine (1-18:1, 2-16:1) => H+ + S-adenosyl-L-homocysteine + phosphatidyl-N,N-dimethylethanolamine (1-18:1, 2-16:1)  (cytoplasm)
   Genes: OPI3

64. phosphatidyl-N,N-dimethylethanolamine methyltransferase (1-18:1, 2-16:1), ER membrane
   S-adenosyl-L-methionine + phosphatidyl-N,N-dimethylethanolamine (1-18:1, 2-16:1) => H+ + S-adenosyl-L-homocysteine + phosphatidylcholine (1-18:1, 2-16:1)  (cytoplasm)
   Genes: OPI3

65. PE methyltransferase (1-16:0, 2-18:1), ER membrane
   S-adenosyl-L-methionine + phosphatidylethanolamine (1-16:0, 2-18:1) => H+ + S-adenosyl-L-homocysteine + phosphatidyl-N-methylethanolamine (1-16:0, 2-18:1)  (cytoplasm)
   Genes: CHO2 or OPI3

66. phosphatidyl-N-methylethanolamine methyltransferase (1-16:0, 2-18:1), ER membrane
   S-adenosyl-L-methionine + phosphatidyl-N-methylethanolamine (1-16:0, 2-18:1) => H+ + S-adenosyl-L-homocysteine + phosphatidyl-N,N-dimethylethanolamine (1-16:0, 2-18:1)  (cytoplasm)
   Genes: OPI3

67. phosphatidyl-N,N-dimethylethanolamine methyltransferase (1-16:0, 2-18:1), ER membrane
   S-adenosyl-L-methionine + phosphatidyl-N,N-dimethylethanolamine (1-16:0, 2-18:1) => H+ + S-adenosyl-L-homocysteine + phosphatidylcholine (1-16:0, 2-18:1)  (cytoplasm)
   Genes: OPI3

68. PE methyltransferase (1-16:1, 2-18:1), ER membrane
   S-adenosyl-L-methionine + phosphatidylethanolamine (1-16:1, 2-18:1) => H+ + S-adenosyl-L-homocysteine + phosphatidyl-N-methylethanolamine (1-16:1, 2-18:1)  (cytoplasm)
   Genes: CHO2 or OPI3

69. phosphatidyl-N-methylethanolamine methyltransferase (1-16:1, 2-18:1), ER membrane
   S-adenosyl-L-methionine + phosphatidyl-N-methylethanolamine (1-16:1, 2-18:1) => H+ + S-adenosyl-L-homocysteine + phosphatidyl-N,N-dimethylethanolamine (1-16:1, 2-18:1)  (cytoplasm)
   Genes: OPI3

70. phosphatidyl-N,N-dimethylethanolamine methyltransferase (1-16:1, 2-18:1), ER membrane
   S-adenosyl-L-methionine + phosphatidyl-N,N-dimethylethanolamine (1-16:1, 2-18:1) => H+ + S-adenosyl-L-homocysteine + phosphatidylcholine (1-16:1, 2-18:1)  (cytoplasm)
   Genes: OPI3

71. PE methyltransferase (1-18:0, 2-18:1), ER membrane
   S-adenosyl-L-methionine + phosphatidylethanolamine (1-18:0, 2-18:1) => H+ + S-adenosyl-L-homocysteine + phosphatidyl-N-methylethanolamine (1-18:0, 2-18:1)  (cytoplasm)
   Genes: CHO2 or OPI3

72. phosphatidyl-N-methylethanolamine methyltransferase (1-18:0, 2-18:1), ER membrane
   S-adenosyl-L-methionine + phosphatidyl-N-methylethanolamine (1-18:0, 2-18:1) => H+ + S-adenosyl-L-homocysteine + phosphatidyl-N,N-dimethylethanolamine (1-18:0, 2-18:1)  (cytoplasm)
   Genes: OPI3

73. phosphatidyl-N,N-dimethylethanolamine methyltransferase (1-18:0, 2-18:1), ER membrane
   S-adenosyl-L-methionine + phosphatidyl-N,N-dimethylethanolamine (1-18:0, 2-18:1) => H+ + S-adenosyl-L-homocysteine + phosphatidylcholine (1-18:0, 2-18:1)  (cytoplasm)
   Genes: OPI3

74. PE methyltransferase (1-18:1, 2-18:1), ER membrane
   S-adenosyl-L-methionine + phosphatidylethanolamine (1-18:1, 2-18:1) => H+ + S-adenosyl-L-homocysteine + phosphatidyl-N-methylethanolamine (1-18:1, 2-18:1)  (cytoplasm)
   Genes: CHO2 or OPI3

75. phosphatidyl-N-methylethanolamine methyltransferase (1-18:1, 2-18:1), ER membrane
   S-adenosyl-L-methionine + phosphatidyl-N-methylethanolamine (1-18:1, 2-18:1) => H+ + S-adenosyl-L-homocysteine + phosphatidyl-N,N-dimethylethanolamine (1-18:1, 2-18:1)  (cytoplasm)
   Genes: OPI3

76. phosphatidyl-N,N-dimethylethanolamine methyltransferase (1-18:1, 2-18:1), ER membrane
   S-adenosyl-L-methionine + phosphatidyl-N,N-dimethylethanolamine (1-18:1, 2-18:1) => H+ + S-adenosyl-L-homocysteine + phosphatidylcholine (1-18:1, 2-18:1)  (cytoplasm)
   Genes: OPI3

77. DAG kinase (1-16:0, 2-16:1), ER membrane
   H+ + diglyceride (1-16:0, 2-16:1) + CTP => phosphatidate (1-16:0, 2-16:1) + CDP  (cytoplasm)
   Genes: DGK1
   Note: model.S(1281,1204) curated (PR #222)

78. CDP-diacylglycerol synthase (1-16:0, 2-16:1), ER membrane
   H+ + phosphatidate (1-16:0, 2-16:1) + CTP <=> diphosphate + CDP-diacylglycerol (1-16:0, 2-16:1)  (cytoplasm)
   Genes: CDS1

79. PS synthase (1-16:0, 2-16:1), ER membrane
   CDP-diacylglycerol (1-16:0, 2-16:1) + L-serine => 2 H+ + CMP + phosphatidyl-L-serine (1-16:0, 2-16:1)  (cytoplasm)
   Genes: CHO1
   Note: model.S(1281,1138) curated (PR #222)

80. DAG kinase (1-16:1, 2-16:1), ER membrane
   H+ + diglyceride (1-16:1, 2-16:1) + CTP => phosphatidate (1-16:1, 2-16:1) + CDP  (cytoplasm)
   Genes: DGK1
   Note: model.S(1281,1205) curated (PR #222)

81. CDP-diacylglycerol synthase (1-16:1, 2-16:1), ER membrane
   H+ + phosphatidate (1-16:1, 2-16:1) + CTP <=> diphosphate + CDP-diacylglycerol (1-16:1, 2-16:1)  (cytoplasm)
   Genes: CDS1

82. PS synthase (1-16:1, 2-16:1), ER membrane
   CDP-diacylglycerol (1-16:1, 2-16:1) + L-serine => 2 H+ + CMP + phosphatidyl-L-serine (1-16:1, 2-16:1)  (cytoplasm)
   Genes: CHO1
   Note: model.S(1281,1139) curated (PR #222)

83. DAG kinase (1-18:0, 2-16:1), ER membrane
   H+ + diglyceride (1-18:0, 2-16:1) + CTP => phosphatidate (1-18:0, 2-16:1) + CDP  (cytoplasm)
   Genes: DGK1
   Note: model.S(1281,1206) curated (PR #222)

84. CDP-diacylglycerol synthase (1-18:0, 2-16:1), ER membrane
   H+ + phosphatidate (1-18:0, 2-16:1) + CTP <=> diphosphate + CDP-diacylglycerol (1-18:0, 2-16:1)  (cytoplasm)
   Genes: CDS1

85. PS synthase (1-18:0, 2-16:1), ER membrane
   CDP-diacylglycerol (1-18:0, 2-16:1) + L-serine => 2 H+ + CMP + phosphatidyl-L-serine (1-18:0, 2-16:1)  (cytoplasm)
   Genes: CHO1
   Note: model.S(1281,1140) curated (PR #222)

86. DAG kinase (1-18:1, 2-16:1), ER membrane
   H+ + diglyceride (1-18:1, 2-16:1) + CTP => phosphatidate (1-18:1, 2-16:1) + CDP  (cytoplasm)
   Genes: DGK1
   Note: model.S(1281,1207) curated (PR #222)

87. CDP-diacylglycerol synthase (1-18:1, 2-16:1), ER membrane
   H+ + phosphatidate (1-18:1, 2-16:1) + CTP <=> diphosphate + CDP-diacylglycerol (1-18:1, 2-16:1)  (cytoplasm)
   Genes: CDS1

88. DAG kinase (1-16:0, 2-18:1), ER membrane
   H+ + diglyceride (1-16:0, 2-18:1) + CTP => phosphatidate (1-16:0, 2-18:1) + CDP  (cytoplasm)
   Genes: DGK1
   Note: model.S(1281,1208) curated (PR #222)

89. CDP-diacylglycerol synthase (1-16:0, 2-18:1), ER membrane
   H+ + phosphatidate (1-16:0, 2-18:1) + CTP <=> diphosphate + CDP-diacylglycerol (1-16:0, 2-18:1)  (cytoplasm)
   Genes: CDS1

90. PS synthase (1-16:0, 2-18:1), ER membrane
   CDP-diacylglycerol (1-16:0, 2-18:1) + L-serine => 2 H+ + CMP + phosphatidyl-L-serine (1-16:0, 2-18:1)  (cytoplasm)
   Genes: CHO1
   Note: model.S(1281,1142) curated (PR #222)

91. DAG kinase (1-16:1, 2-18:1), ER membrane
   H+ + diglyceride (1-16:1, 2-18:1) + CTP => phosphatidate (1-16:1, 2-18:1) + CDP  (cytoplasm)
   Genes: DGK1
   Note: model.S(1281,1209) curated (PR #222)

92. CDP-diacylglycerol synthase (1-16:1, 2-18:1), ER membrane
   H+ + phosphatidate (1-16:1, 2-18:1) + CTP <=> diphosphate + CDP-diacylglycerol (1-16:1, 2-18:1)  (cytoplasm)
   Genes: CDS1

93. DAG kinase (1-18:0, 2-18:1), ER membrane
   H+ + diglyceride (1-18:0, 2-18:1) + CTP => phosphatidate (1-18:0, 2-18:1) + CDP  (cytoplasm)
   Genes: DGK1
   Note: model.S(1281,1210) curated (PR #222)

94. CDP-diacylglycerol synthase (1-18:0, 2-18:1), ER membrane
   H+ + phosphatidate (1-18:0, 2-18:1) + CTP <=> diphosphate + CDP-diacylglycerol (1-18:0, 2-18:1)  (cytoplasm)
   Genes: CDS1

95. DAG kinase (1-18:1, 2-18:1), ER membrane
   H+ + diglyceride (1-18:1, 2-18:1) + CTP => phosphatidate (1-18:1, 2-18:1) + CDP  (cytoplasm)
   Genes: DGK1
   Note: model.S(1281,1211) curated (PR #222)

96. CDP-diacylglycerol synthase (1-18:1, 2-18:1), ER membrane
   H+ + phosphatidate (1-18:1, 2-18:1) + CTP <=> diphosphate + CDP-diacylglycerol (1-18:1, 2-18:1)  (cytoplasm)
   Genes: CDS1

97. lysoPC acyltransferase (1-16:0, 2-16:1), mitochondrial membrane
   1-acylglycerophosphocholine (16:0) + palmitoleoyl-CoA(4-) => phosphatidylcholine (1-16:0, 2-16:1) + CoA  (cytoplasm)

98. lysoPC acyltransferase (1-16:0, 2-18:1), mitochondrial membrane
   1-acylglycerophosphocholine (16:0) + oleoyl-CoA => phosphatidylcholine (1-16:0, 2-18:1) + CoA  (cytoplasm)

99. lysoPC acyltransferase (1-16:1, 2-16:1), mitochondrial membrane
   1-acylglycerophosphocholine (16:1) + palmitoleoyl-CoA(4-) => phosphatidylcholine (1-16:1, 2-16:1) + CoA  (cytoplasm)

100. lysoPC acyltransferase (1-16:1, 2-18:1), mitochondrial membrane
   1-acylglycerophosphocholine (16:1) + oleoyl-CoA => phosphatidylcholine (1-16:1, 2-18:1) + CoA  (cytoplasm)

101. lysoPC acyltransferase (1-18:0, 2-16:1), mitochondrial membrane
   1-acylglycerophosphocholine (18:0) + palmitoleoyl-CoA(4-) => phosphatidylcholine (1-18:0, 2-16:1) + CoA  (cytoplasm)

102. lysoPC acyltransferase (1-18:0, 2-18:1), mitochondrial membrane
   1-acylglycerophosphocholine (18:0) + oleoyl-CoA => phosphatidylcholine (1-18:0, 2-18:1) + CoA  (cytoplasm)

103. lysoPC acyltransferase (1-18:1, 2-16:1), mitochondrial membrane
   1-acylglycerophosphocholine (18:1) + palmitoleoyl-CoA(4-) => phosphatidylcholine (1-18:1, 2-16:1) + CoA  (cytoplasm)

104. lysoPC acyltransferase (1-18:1, 2-18:1), mitochondrial membrane
   1-acylglycerophosphocholine (18:1) + oleoyl-CoA => phosphatidylcholine (1-18:1, 2-18:1) + CoA  (cytoplasm)

105. PG phospholipase C (1-16:0, 2-16:1), mitochondrial membrane
   H2O + phosphatidylglycerol (1-16:0, 2-16:1) => 2 H+ + glycerol 3-phosphate + diglyceride (1-16:0, 2-16:1)  (cytoplasm)
   Genes: PGC1
   Note: model.S(1588,1772) curated (PR #222)

106. PG phospholipase C (1-16:1, 2-16:1), mitochondrial membrane
   H2O + phosphatidylglycerol (1-16:1, 2-16:1) => 2 H+ + glycerol 3-phosphate + diglyceride (1-16:1, 2-16:1)  (cytoplasm)
   Genes: PGC1
   Note: model.S(1588,1773) curated (PR #222)

107. PG phospholipase C (1-18:0, 2-16:1), mitochondrial membrane
   H2O + phosphatidylglycerol (1-18:0, 2-16:1) => 2 H+ + glycerol 3-phosphate + diglyceride (1-18:0, 2-16:1)  (cytoplasm)
   Genes: PGC1
   Note: model.S(1588,1774) curated (PR #222)

108. PG phospholipase C (1-18:1, 2-16:1), mitochondrial membrane
   H2O + phosphatidylglycerol (1-18:1, 2-16:1) => 2 H+ + glycerol 3-phosphate + diglyceride (1-18:1, 2-16:1)  (cytoplasm)
   Genes: PGC1
   Note: model.S(1588,1775) curated (PR #222)

109. PG phospholipase C (1-16:0, 2-18:1), mitochondrial membrane
   H2O + phosphatidylglycerol (1-16:0, 2-18:1) => 2 H+ + glycerol 3-phosphate + diglyceride (1-16:0, 2-18:1)  (cytoplasm)
   Genes: PGC1
   Note: model.S(1588,1776) curated (PR #222)

110. PG phospholipase C (1-16:1, 2-18:1), mitochondrial membrane
   H2O + phosphatidylglycerol (1-16:1, 2-18:1) => 2 H+ + glycerol 3-phosphate + diglyceride (1-16:1, 2-18:1)  (cytoplasm)
   Genes: PGC1
   Note: model.S(1588,1777) curated (PR #222)

Genes: GPD1, GPD2, ECT1, CDS1, CHO1, PSD1, CHO2, OPI3, DGK1, CRD1, PGC1